837.83 (emmamglass/reconstructor): Pentose phosphate pathway
Organism: Porphyromonas gingivalis
10 reactions and 13 genes.
The model file names no subsystems; reactions are grouped by the subsystem or pathway that their identifiers have in BiGG, VMH, KEGG or MetaCyc, so a group may be only a fragment of its pathway.
Gene identifiers with a prefix, such as psl:Psta_4204, appear to be sequence matches in KEGG and can belong to other species.

- Gluconolactone + H2O <=> GLCN + H+ in the cytosol. D-Glucono-1,5-lactone lactonohydrolase (EC 3.1.1.17), encoded by psl:Psta_4204.
- Ribose 1-phosphate <=> alpha-D-Ribose 5-phosphate in the cytosol. Phosphoglucomutase (EC 5.4.2.2, 5.4.2.7), encoded by pgt:PGTDC60_0283 or salx:SALLE_v1c03860.
- D-Xylulose5-phosphate + alpha-D-Ribose 5-phosphate <=> Glyceraldehyde3-phosphate + Sedoheptulose7-phosphate in the cytosol. Transketolase (EC 2.2.1.1), encoded by pgi:PG_1748.
- D-Xylulose5-phosphate + D-Erythrose4-phosphate <=> 6-O-phosphonato-beta-D-fructofuranose + Glyceraldehyde3-phosphate in the cytosol. D-Fructose 6-phosphate:D-glyceraldehyde-3-phosphate glycolaldehyde transferase (EC 2.2.1.1), encoded by pgi:PG_1748.
- deoxyribose-5-phosphate <=> Acetaldehyde + Glyceraldehyde3-phosphate in the cytosol. 2-Deoxy-D-Ribose-5-Phosphate Acetaldehyde-Lyase (D-Glyceraldehyde-3-Phosphate-Forming) (EC 4.1.2.4), encoded by pgi:PG_1996.
- Glyceraldehyde3-phosphate + Sedoheptulose7-phosphate <=> D-fructose-6-phosphate + D-Erythrose4-phosphate in the cytosol. Transaldolase (EC 2.2.1.2), encoded by pgi:PG_0230.
- ATP + Glycerate <=> 2-Phospho-D-glycerate + ADP + H+ in the cytosol. ATP:(R)-glycerate 2-phosphotransferase (EC 2.7.1.-, 2.7.1.165, 2.7.1.31), encoded by caer:CSV91_07250 or bun:Bun01g_23760 or pgi:PG_1859.
- ribose-5-phosphate <=> D-Ribulose5-phosphate in the cytosol. 5-phosphoribose isomerase (EC 5.3.1.6), encoded by pgi:PG_1747 or pcay:FRD00_24375.
- D-Ribulose5-phosphate <=> D-Xylulose5-phosphate in the cytosol. Erythrose-4-Phosphate Epimerase (EC 5.1.3.1), encoded by pgi:PG_1595.
- ATP + ribose-5-phosphate <=> AMP + H+ + PRPP in the cytosol. 5-phosphoribose pyrophosphorylase (EC 2.7.6.1), encoded by pgi:PG_2097.

Genes: pgi:PG_1748, psl:Psta_4204, pgt:PGTDC60_0283, salx:SALLE_v1c03860, pgi:PG_1595, caer:CSV91_07250, bun:Bun01g_23760, pgi:PG_1859, pgi:PG_1747, pcay:FRD00_24375, pgi:PG_1996, pgi:PG_2097, pgi:PG_0230